Pathway: Biosynthesis of amino acids - Cupriavidus sp. USMAHM13
KEGG pathway ccup01230
Organism: Cupriavidus sp. USMAHM13 (Prokaryotes > Bacteria > Betaproteobacteria > Cupriavidus)
Derived from the reference map by orthology, which does not show that the pathway is active here.
Class: Pathway map

This map presents a modular architecture of the biosynthesis pathways of twenty amino acids, which may be viewed as consisting of the core part and its extensions. The core part is the KEGG module for conversion of three-carbon compounds from glyceraldehyde-3P to pyruvate, together with the pathways around serine and glycine. This KEGG module is the most conserved one in the KEGG MODULE database and is found in almost all the completely sequenced genomes. The extensions are the pathways containing the reaction modules RM001, RM033, RM032, and RM002 for biosynthesis of branched-chain amino acids (left) and basic amino acids (bottom), and the pathways for biosynthesis of histidine and aromatic amino acids (top right). It is interesting to note that the so-called essential amino acids that cannot be synthesized in human and other organisms generally appear in these extensions. Furthermore, the bottom extension of basic amino acids appears to be most divergent containing multiple pathways for lysine biosynthesis and multiple gene sets for arginine biosynthesis.

[Valine/isoleucine biosynthesis, pyruvate => valine / 2-oxobutanoate => isoleucine (module M00019, complete in this genome)]
1. Pyruvate => (S)-2-Acetolactate. (S)-2-Acetolactate + CO2 <=> 2 Pyruvate (R00226, EC 2.2.1.6). Catalysed by acetolactate synthase I/II/III large subunit: BKK81_05740, BKK81_07860, BKK81_13200, BKK81_18955, BKK81_20545, BKK81_20615, BKK81_21365, BKK81_30315; acetolactate synthase I/III small subunit: BKK81_07865.
2. (S)-2-Acetolactate <=> 3-Hydroxy-3-methyl-2-oxobutanoic acid (R05071, EC 1.1.1.86). Catalysed by ketol-acid reductoisomerase: BKK81_07870.
3. 3-Hydroxy-3-methyl-2-oxobutanoic acid => (R)-2,3-Dihydroxy-3-methylbutanoate. (R)-2,3-Dihydroxy-3-methylbutanoate + NADP+ <=> 3-Hydroxy-3-methyl-2-oxobutanoic acid + NADPH + H+ (R04440, EC 1.1.1.86). Catalysed by ketol-acid reductoisomerase: BKK81_07870.
Alternative to steps 2-3: (S)-2-Acetolactate => (R)-2,3-Dihydroxy-3-methylbutanoate. (R)-2,3-Dihydroxy-3-methylbutanoate + NADP+ <=> (S)-2-Acetolactate + NADPH + H+ (R04439, EC 1.1.1.86). Catalysed by ketol-acid reductoisomerase: BKK81_07870.
4. (R)-2,3-Dihydroxy-3-methylbutanoate => 3-Methyl-2-oxobutanoic acid. (R)-2,3-Dihydroxy-3-methylbutanoate <=> 3-Methyl-2-oxobutanoic acid + H2O (R04441, EC 4.2.1.9). Catalysed by dihydroxy-acid dehydratase: BKK81_12020, BKK81_12435, BKK81_16360.
5. 3-Methyl-2-oxobutanoic acid <=> L-Valine. L-Valine + 2-Oxoglutarate <=> 3-Methyl-2-oxobutanoic acid + L-Glutamate (R01214, EC 2.6.1.42). Catalysed by branched-chain amino acid aminotransferase: BKK81_31535.
6. New starting compound: 2-Oxobutanoate => (S)-2-Aceto-2-hydroxybutanoate. Pyruvate + 2-Oxobutanoate <=> (S)-2-Aceto-2-hydroxybutanoate + CO2 (R08648, EC 2.2.1.6). Catalysed by acetolactate synthase I/II/III large subunit: BKK81_05740, BKK81_07860, BKK81_13200, BKK81_18955, BKK81_20545, BKK81_20615, BKK81_21365, BKK81_30315; acetolactate synthase I/III small subunit: BKK81_07865.
7. (S)-2-Aceto-2-hydroxybutanoate <=> (R)-3-Hydroxy-3-methyl-2-oxopentanoate (R05069, EC 1.1.1.86). Catalysed by ketol-acid reductoisomerase: BKK81_07870.
8. (R)-3-Hydroxy-3-methyl-2-oxopentanoate => (R)-2,3-Dihydroxy-3-methylpentanoate. (R)-2,3-Dihydroxy-3-methylpentanoate + NADP+ <=> (R)-3-Hydroxy-3-methyl-2-oxopentanoate + NADPH + H+ (R05068, EC 1.1.1.86). Catalysed by ketol-acid reductoisomerase: BKK81_07870.
9. (R)-2,3-Dihydroxy-3-methylpentanoate => (S)-3-Methyl-2-oxopentanoic acid. (R)-2,3-Dihydroxy-3-methylpentanoate <=> (S)-3-Methyl-2-oxopentanoic acid + H2O (R05070, EC 4.2.1.9). Catalysed by dihydroxy-acid dehydratase: BKK81_12020, BKK81_12435, BKK81_16360.
10. (S)-3-Methyl-2-oxopentanoic acid <=> L-Isoleucine. L-Isoleucine + 2-Oxoglutarate <=> (S)-3-Methyl-2-oxopentanoic acid + L-Glutamate (R02199, EC 2.6.1.42). Catalysed by branched-chain amino acid aminotransferase: BKK81_31535.

[Lysine biosynthesis, succinyl-DAP pathway, aspartate => lysine (module M00016, complete in this genome)]
1. L-Aspartate => 4-Phospho-L-aspartate. ATP + L-Aspartate <=> ADP + 4-Phospho-L-aspartate (R00480, EC 2.7.2.4). Catalysed by aspartate kinase: BKK81_08990.
2. 4-Phospho-L-aspartate => L-Aspartate 4-semialdehyde. L-Aspartate 4-semialdehyde + Orthophosphate + NADP+ <=> 4-Phospho-L-aspartate + NADPH + H+ (R02291, EC 1.2.1.11). Catalysed by aspartate-semialdehyde dehydrogenase: BKK81_14870.
3. L-Aspartate 4-semialdehyde => (2S,4S)-4-Hydroxy-2,3,4,5-tetrahydrodipicolinate. L-Aspartate 4-semialdehyde + Pyruvate <=> (2S,4S)-4-Hydroxy-2,3,4,5-tetrahydrodipicolinate + H2O (R10147, EC 4.3.3.7). Catalysed by 4-hydroxy-tetrahydrodipicolinate synthase: BKK81_06820, BKK81_08830, BKK81_17030, BKK81_29510.
4. (2S,4S)-4-Hydroxy-2,3,4,5-tetrahydrodipicolinate => 2,3,4,5-Tetrahydrodipicolinate. 2,3,4,5-Tetrahydrodipicolinate + NAD+ + H2O <=> (2S,4S)-4-Hydroxy-2,3,4,5-tetrahydrodipicolinate + NADH + H+ (R04198, EC 1.17.1.8). Catalysed by 4-hydroxy-tetrahydrodipicolinate reductase: BKK81_17105, BKK81_18255, BKK81_20305. Alternatively: 2,3,4,5-Tetrahydrodipicolinate + NADP+ + H2O <=> (2S,4S)-4-Hydroxy-2,3,4,5-tetrahydrodipicolinate + NADPH + H+ (R04199, EC 1.17.1.8). Catalysed by 4-hydroxy-tetrahydrodipicolinate reductase: BKK81_17105, BKK81_18255, BKK81_20305.
5. 2,3,4,5-Tetrahydrodipicolinate => N-Succinyl-2-L-amino-6-oxoheptanedioate. Succinyl-CoA + 2,3,4,5-Tetrahydrodipicolinate + H2O <=> CoA + N-Succinyl-2-L-amino-6-oxoheptanedioate (R04365, EC 2.3.1.117). Catalysed by 2,3,4,5-tetrahydropyridine-2,6-dicarboxylate N-succinyltransferase: BKK81_09625.
6. N-Succinyl-2-L-amino-6-oxoheptanedioate => N-Succinyl-LL-2,6-diaminoheptanedioate. N-Succinyl-LL-2,6-diaminoheptanedioate + 2-Oxoglutarate <=> N-Succinyl-2-L-amino-6-oxoheptanedioate + L-Glutamate (R04475, EC 2.6.1.17). Catalysed by acetylornithine/N-succinyldiaminopimelate aminotransferase: BKK81_16530; N-succinyldiaminopimelate aminotransferase: BKK81_09630.
7. N-Succinyl-LL-2,6-diaminoheptanedioate => LL-2,6-Diaminoheptanedioate. N-Succinyl-LL-2,6-diaminoheptanedioate + H2O <=> Succinate + LL-2,6-Diaminoheptanedioate (R02734, EC 3.5.1.18). Catalysed by succinyl-diaminopimelate desuccinylase: BKK81_09610.
8. LL-2,6-Diaminoheptanedioate <=> meso-2,6-Diaminoheptanedioate (R02735, EC 5.1.1.7). Catalysed by diaminopimelate epimerase: BKK81_03490.
9. meso-2,6-Diaminoheptanedioate => L-Lysine. meso-2,6-Diaminoheptanedioate <=> L-Lysine + CO2 (R00451, EC 4.1.1.20). Catalysed by diaminopimelate decarboxylase: BKK81_00270.

[Shikimate pathway, phosphoenolpyruvate + erythrose-4P => chorismate (module M00022, complete in this genome)]
1. Phosphoenolpyruvate + D-Erythrose 4-phosphate => 2-Dehydro-3-deoxy-D-arabino-heptonate 7-phosphate. Phosphoenolpyruvate + D-Erythrose 4-phosphate + H2O <=> 2-Dehydro-3-deoxy-D-arabino-heptonate 7-phosphate + Orthophosphate (R01826, EC 2.5.1.54). Catalysed by 3-deoxy-7-phosphoheptulonate synthase: BKK81_08460.
2. 2-Dehydro-3-deoxy-D-arabino-heptonate 7-phosphate => 3-Dehydroquinate. 2-Dehydro-3-deoxy-D-arabino-heptonate 7-phosphate <=> 3-Dehydroquinate + Orthophosphate (R03083, EC 4.2.3.4). Catalysed by 3-dehydroquinate synthase: BKK81_00220.
3. 3-Dehydroquinate => 3-Dehydroshikimate. 3-Dehydroquinate <=> 3-Dehydroshikimate + H2O (R03084, EC 4.2.1.10). Catalysed by 3-dehydroquinate dehydratase II: BKK81_17250, BKK81_18800.
4. 3-Dehydroshikimate => Shikimate. Shikimate + NADP+ <=> 3-Dehydroshikimate + NADPH + H+ (R02413, EC 1.1.1.25). Catalysed by shikimate dehydrogenase: BKK81_17205.
5. Shikimate => Shikimate 3-phosphate. ATP + Shikimate <=> ADP + Shikimate 3-phosphate (R02412, EC 2.7.1.71). Catalysed by shikimate kinase: BKK81_00225, BKK81_28145.
6. Shikimate 3-phosphate => 5-O-(1-Carboxyvinyl)-3-phosphoshikimate. Phosphoenolpyruvate + Shikimate 3-phosphate <=> Orthophosphate + 5-O-(1-Carboxyvinyl)-3-phosphoshikimate (R03460, EC 2.5.1.19). Catalysed by 3-phosphoshikimate 1-carboxyvinyltransferase: BKK81_07065.
7. 5-O-(1-Carboxyvinyl)-3-phosphoshikimate => Chorismate. 5-O-(1-Carboxyvinyl)-3-phosphoshikimate <=> Chorismate + Orthophosphate (R01714, EC 4.2.3.5). Catalysed by chorismate synthase: BKK81_09400.

[Histidine biosynthesis, PRPP => histidine (module M00026, complete in this genome)]
1. 5-Phospho-alpha-D-ribose 1-diphosphate => 1-(5-Phospho-D-ribosyl)-ATP. 1-(5-Phospho-D-ribosyl)-ATP + Diphosphate <=> ATP + 5-Phospho-alpha-D-ribose 1-diphosphate (R01071, EC 2.4.2.17). Catalysed by ATP phosphoribosyltransferase: BKK81_00135; ATP phosphoribosyltransferase regulatory subunit: BKK81_13795.
2. 1-(5-Phospho-D-ribosyl)-ATP => Phosphoribosyl-AMP. 1-(5-Phospho-D-ribosyl)-ATP + H2O <=> Phosphoribosyl-AMP + Diphosphate (R04035, EC 3.6.1.31). Catalysed by phosphoribosyl-ATP pyrophosphohydrolase: BKK81_00090, BKK81_18460.
3. Phosphoribosyl-AMP => 5-(5-Phospho-D-ribosylaminoformimino)-1-(5-phosphoribosyl)-imidazole-4-carboxamide. Phosphoribosyl-AMP + H2O <=> 5-(5-Phospho-D-ribosylaminoformimino)-1-(5-phosphoribosyl)-imidazole-4-carboxamide (R04037, EC 3.5.4.19). Catalysed by phosphoribosyl-AMP cyclohydrolase: BKK81_00095, BKK81_18465.
4. 5-(5-Phospho-D-ribosylaminoformimino)-1-(5-phosphoribosyl)-imidazole-4-carboxamide <=> N-(5'-Phospho-D-1'-ribulosylformimino)-5-amino-1-(5''-phospho-D-ribosyl)-4-imidazolecarboxamide (R04640, EC 5.3.1.16). Catalysed by phosphoribosylformimino-5-aminoimidazole carboxamide ribotide isomerase: BKK81_00105.
5. N-(5'-Phospho-D-1'-ribulosylformimino)-5-amino-1-(5''-phospho-D-ribosyl)-4-imidazolecarboxamide => D-erythro-1-(Imidazol-4-yl)glycerol 3-phosphate. N-(5'-Phospho-D-1'-ribulosylformimino)-5-amino-1-(5''-phospho-D-ribosyl)-4-imidazolecarboxamide + L-Glutamine <=> D-erythro-1-(Imidazol-4-yl)glycerol 3-phosphate + 1-(5'-Phosphoribosyl)-5-amino-4-imidazolecarboxamide + L-Glutamate (R04558, EC 4.3.2.10). Catalysed by imidazole glycerol-phosphate synthase subunit HisF: BKK81_00100; imidazole glycerol-phosphate synthase subunit HisH: BKK81_00110.
6. D-erythro-1-(Imidazol-4-yl)glycerol 3-phosphate => 3-(Imidazol-4-yl)-2-oxopropyl phosphate. D-erythro-1-(Imidazol-4-yl)glycerol 3-phosphate <=> 3-(Imidazol-4-yl)-2-oxopropyl phosphate + H2O (R03457, EC 4.2.1.19). Catalysed by imidazoleglycerol-phosphate dehydratase: BKK81_00120.
7. 3-(Imidazol-4-yl)-2-oxopropyl phosphate => L-Histidinol phosphate. L-Histidinol phosphate + 2-Oxoglutarate <=> 3-(Imidazol-4-yl)-2-oxopropyl phosphate + L-Glutamate (R03243, EC 2.6.1.9). Catalysed by histidinol-phosphate aminotransferase: BKK81_00125, BKK81_07055, BKK81_18490.
8. L-Histidinol phosphate => L-Histidinol. Reaction R03013. No gene is listed for this step.
9. L-Histidinol => L-Histidinal. L-Histidinol + NAD+ <=> L-Histidinal + NADH + H+ (R03012, EC 1.1.1.23). Catalysed by histidinol dehydrogenase: BKK81_00130, BKK81_18495.
10. L-Histidinal => L-Histidine. L-Histidinal + H2O + NAD+ <=> L-Histidine + NADH + H+ (R01163, EC 1.1.1.23). Catalysed by histidinol dehydrogenase: BKK81_00130, BKK81_18495.

[Tryptophan biosynthesis, chorismate => tryptophan (module M00023, complete in this genome)]
1. Chorismate => Anthranilate. Chorismate + Ammonia <=> Anthranilate + Pyruvate + H2O (R00985, EC 4.1.3.27). Catalysed by anthranilate synthase component I: BKK81_17925; anthranilate synthase component II: BKK81_17930. Alternatively: Chorismate + L-Glutamine <=> Anthranilate + Pyruvate + L-Glutamate (R00986, EC 4.1.3.27). Catalysed by anthranilate synthase component I: BKK81_17925; anthranilate synthase component II: BKK81_17930.
2. Anthranilate => N-(5-Phospho-D-ribosyl)anthranilate. N-(5-Phospho-D-ribosyl)anthranilate + Diphosphate <=> Anthranilate + 5-Phospho-alpha-D-ribose 1-diphosphate (R01073, EC 2.4.2.18). Catalysed by anthranilate phosphoribosyltransferase: BKK81_17935.
3. N-(5-Phospho-D-ribosyl)anthranilate <=> 1-(2-Carboxyphenylamino)-1-deoxy-D-ribulose 5-phosphate (R03509, EC 5.3.1.24). Catalysed by phosphoribosylanthranilate isomerase: BKK81_14855.
4. 1-(2-Carboxyphenylamino)-1-deoxy-D-ribulose 5-phosphate => Indoleglycerol phosphate. 1-(2-Carboxyphenylamino)-1-deoxy-D-ribulose 5-phosphate <=> Indoleglycerol phosphate + CO2 + H2O (R03508, EC 4.1.1.48). Catalysed by indole-3-glycerol phosphate synthase: trpC (BKK81_17940).
5. Indoleglycerol phosphate => L-Tryptophan. L-Serine + Indoleglycerol phosphate <=> L-Tryptophan + D-Glyceraldehyde 3-phosphate + H2O (R02722, EC 4.2.1.20). Catalysed by tryptophan synthase alpha chain: BKK81_14840; tryptophan synthase beta chain: BKK81_14850.

[Ornithine biosynthesis, glutamate => ornithine (module M00028, complete in this genome)]
1. L-Glutamate => N-Acetyl-L-glutamate. Acetyl-CoA + L-Glutamate <=> CoA + N-Acetyl-L-glutamate (R00259, EC 2.3.1.1). Catalysed by amino-acid N-acetyltransferase: BKK81_03775, BKK81_17865; glutamate N-acetyltransferase / amino-acid N-acetyltransferase: BKK81_17525; amino-acid N-acetyltransferase: BKK81_13720.
2. N-Acetyl-L-glutamate => N-Acetyl-L-glutamate 5-phosphate. ATP + N-Acetyl-L-glutamate <=> ADP + N-Acetyl-L-glutamate 5-phosphate (R02649, EC 2.7.2.8). Catalysed by acetylglutamate kinase: BKK81_03415.
3. N-Acetyl-L-glutamate 5-phosphate => N-Acetyl-L-glutamate 5-semialdehyde. N-Acetyl-L-glutamate 5-semialdehyde + Orthophosphate + NADP+ <=> N-Acetyl-L-glutamate 5-phosphate + NADPH + H+ (R03443, EC 1.2.1.38). Catalysed by N-acetyl-gamma-glutamyl-phosphate reductase: BKK81_03465, BKK81_27940.
4. N-Acetyl-L-glutamate 5-semialdehyde => N-Acetylornithine. N-Acetylornithine + 2-Oxoglutarate <=> N-Acetyl-L-glutamate 5-semialdehyde + L-Glutamate (R02283, EC 2.6.1.11). Catalysed by acetylornithine/N-succinyldiaminopimelate aminotransferase: BKK81_16530.
5. N-Acetylornithine => L-Ornithine. N-Acetylornithine + H2O <=> Acetate + L-Ornithine (R00669, EC 3.5.1.16). Catalysed by acetylornithine deacetylase: BKK81_05745, BKK81_11700, BKK81_21400. Alternatively: N-Acetylornithine + L-Glutamate <=> L-Ornithine + N-Acetyl-L-glutamate (R02282, EC 2.3.1.35). Catalysed by glutamate N-acetyltransferase / amino-acid N-acetyltransferase: BKK81_17525.

[Glycolysis, core module involving three-carbon compounds (module M00002, complete in this genome)]
1. Glycerone phosphate <=> D-Glyceraldehyde 3-phosphate. D-Glyceraldehyde 3-phosphate <=> Glycerone phosphate (R01015, EC 5.3.1.1). Catalysed by triosephosphate isomerase (TIM): BKK81_07920.
2. D-Glyceraldehyde 3-phosphate <=> 3-Phospho-D-glyceroyl phosphate. D-Glyceraldehyde 3-phosphate + Orthophosphate + NAD+ <=> 3-Phospho-D-glyceroyl phosphate + NADH + H+ (R01061, EC 1.2.1.12). Catalysed by glyceraldehyde 3-phosphate dehydrogenase (phosphorylating): BKK81_10255, BKK81_17130.
3. 3-Phospho-D-glyceroyl phosphate <=> 3-Phospho-D-glycerate. ATP + 3-Phospho-D-glycerate <=> ADP + 3-Phospho-D-glyceroyl phosphate (R01512, EC 2.7.2.3). Catalysed by phosphoglycerate kinase: BKK81_05470.
4. 3-Phospho-D-glycerate <=> 2-Phospho-D-glycerate. 2-Phospho-D-glycerate <=> 3-Phospho-D-glycerate (R01518, EC 5.4.2.11). Catalysed by 2,3-bisphosphoglycerate-dependent phosphoglycerate mutase: gpmA (BKK81_04065); 2,3-bisphosphoglycerate-dependent phosphoglycerate mutase: BKK81_04845.
5. 2-Phospho-D-glycerate <=> Phosphoenolpyruvate. 2-Phospho-D-glycerate <=> Phosphoenolpyruvate + H2O (R00658, EC 4.2.1.11). Catalysed by enolase 1/2/3: BKK81_08760.
6. Phosphoenolpyruvate => Pyruvate. ATP + Pyruvate <=> ADP + Phosphoenolpyruvate (R00200, EC 2.7.1.40). Catalysed by pyruvate kinase: BKK81_01065, BKK81_05475, BKK81_20275.

[Threonine biosynthesis, aspartate => homoserine => threonine (module M00018, complete in this genome)]
1. L-Aspartate => 4-Phospho-L-aspartate. Reaction R00480 (BKK81_08990), as in step 1 of module M00016.
2. 4-Phospho-L-aspartate => L-Aspartate 4-semialdehyde. Reaction R02291 (BKK81_14870), as in step 2 of module M00016.
3. L-Aspartate 4-semialdehyde => L-Homoserine. L-Homoserine + NAD+ <=> L-Aspartate 4-semialdehyde + NADH + H+ (R01773, EC 1.1.1.3). Catalysed by homoserine dehydrogenase: BKK81_13365. Alternatively: L-Homoserine + NADP+ <=> L-Aspartate 4-semialdehyde + NADPH + H+ (R01775, EC 1.1.1.3). Catalysed by homoserine dehydrogenase: BKK81_13365.
4. L-Homoserine => O-Phospho-L-homoserine. ATP + L-Homoserine <=> ADP + O-Phospho-L-homoserine (R01771, EC 2.7.1.39). Catalysed by homoserine kinase type II: BKK81_15400.
5. O-Phospho-L-homoserine => L-Threonine. O-Phospho-L-homoserine + H2O <=> L-Threonine + Orthophosphate (R01466, EC 4.2.3.1). Catalysed by threonine synthase: BKK81_13360.

[Pentose phosphate pathway, non-oxidative phase, fructose-6P => ribose-5P (module M00007, complete in this genome)]
1. D-Fructose 6-phosphate + D-Glyceraldehyde 3-phosphate <=> D-Erythrose 4-phosphate + D-Xylulose 5-phosphate (R01067, EC 2.2.1.1). Catalysed by transketolase: BKK81_17135.
2. D-Erythrose 4-phosphate + D-Fructose 6-phosphate <=> Sedoheptulose 7-phosphate + D-Glyceraldehyde 3-phosphate. Sedoheptulose 7-phosphate + D-Glyceraldehyde 3-phosphate <=> D-Erythrose 4-phosphate + D-Fructose 6-phosphate (R08575, EC 2.2.1.2). Catalysed by transaldolase: BKK81_13740.
3. Sedoheptulose 7-phosphate + D-Glyceraldehyde 3-phosphate <=> D-Ribose 5-phosphate + D-Xylulose 5-phosphate (R01641, EC 2.2.1.1). Catalysed by transketolase: BKK81_17135.
4. D-Xylulose 5-phosphate <=> D-Ribulose 5-phosphate. D-Ribulose 5-phosphate <=> D-Xylulose 5-phosphate (R01529, EC 5.1.3.1). Catalysed by ribulose-phosphate 3-epimerase: BKK81_17915.
5. D-Ribulose 5-phosphate <=> D-Ribose 5-phosphate. D-Ribose 5-phosphate <=> D-Ribulose 5-phosphate (R01056, EC 5.3.1.6). Catalysed by ribose 5-phosphate isomerase A: BKK81_13735.

[Serine biosynthesis, glycerate-3P => serine (module M00020, complete in this genome)]
1. 3-Phospho-D-glycerate <=> 3-Phosphonooxypyruvate. 3-Phospho-D-glycerate + NAD+ <=> 3-Phosphonooxypyruvate + NADH + H+ (R01513, EC 1.1.1.95). Catalysed by D-3-phosphoglycerate dehydrogenase / 2-oxoglutarate reductase: BKK81_01655, BKK81_24915, BKK81_28365.
2. 3-Phosphonooxypyruvate <=> O-Phospho-L-serine. O-Phospho-L-serine + 2-Oxoglutarate <=> 3-Phosphonooxypyruvate + L-Glutamate (R04173, EC 2.6.1.52). Catalysed by phosphoserine aminotransferase: BKK81_07045, BKK81_24565.
3. O-Phospho-L-serine => L-Serine. O-Phospho-L-serine + H2O <=> L-Serine + Orthophosphate (R00582, EC 3.1.3.3). Catalysed by phosphoserine phosphatase: BKK81_12470.

[Phenylalanine biosynthesis, chorismate => phenylpyruvate => phenylalanine (module M00024, complete in this genome)]
1. Chorismate <=> Prephenate (R01715, EC 5.4.99.5). Catalysed by chorismate mutase / prephenate dehydratase: BKK81_07050.
2. Prephenate => Phenylpyruvate. Prephenate <=> Phenylpyruvate + H2O + CO2 (R01373, EC 4.2.1.51). Catalysed by chorismate mutase / prephenate dehydratase: BKK81_07050.
3. Phenylpyruvate => L-Phenylalanine. L-Phenylalanine + 2-Oxoglutarate <=> Phenylpyruvate + L-Glutamate (R00694, EC 2.6.1.1, 2.6.1.57, 2.6.1.9). Catalysed by aspartate aminotransferase: BKK81_05735, BKK81_11080, BKK81_29235; histidinol-phosphate aminotransferase: BKK81_00125, BKK81_07055, BKK81_18490; aromatic-amino-acid transaminase: BKK81_08595, BKK81_32090.

[Tyrosine biosynthesis, chorismate => HPP => tyrosine (module M00025, complete in this genome)]
1. Chorismate => Prephenate. Reaction R01715 (BKK81_07050), as in step 1 of module M00024.
2. Prephenate => 3-(4-Hydroxyphenyl)pyruvate. Prephenate + NAD+ <=> 3-(4-Hydroxyphenyl)pyruvate + CO2 + NADH + H+ (R01728, EC 1.3.1.12). Catalysed by prephenate dehydrogenase: BKK81_07060.
3. 3-(4-Hydroxyphenyl)pyruvate => L-Tyrosine. L-Tyrosine + 2-Oxoglutarate <=> 3-(4-Hydroxyphenyl)pyruvate + L-Glutamate (R00734, EC 2.6.1.1, 2.6.1.57, 2.6.1.9). Catalysed by aspartate aminotransferase: BKK81_05735, BKK81_11080, BKK81_29235; histidinol-phosphate aminotransferase: BKK81_00125, BKK81_07055, BKK81_18490; aromatic-amino-acid transaminase: BKK81_08595, BKK81_32090.

[Citrate cycle, first carbon oxidation, oxaloacetate => 2-oxoglutarate (module M00010, complete in this genome)]
1. Oxaloacetate + Acetyl-CoA => Citrate. Citrate + CoA <=> Acetyl-CoA + H2O + Oxaloacetate (R00351, EC 2.3.3.1, 2.3.3.5). Catalysed by citrate synthase: BKK81_14920, BKK81_26305, BKK81_27900; 2-methylcitrate synthase: BKK81_10135, BKK81_14965.
2. Citrate => Isocitrate. Citrate <=> cis-Aconitate + H2O (R01325, EC 4.2.1.3). Catalysed by aconitate hydratase: BKK81_14980; aconitate hydratase 2 / 2-methylisocitrate dehydratase: BKK81_24395. Then: Isocitrate <=> cis-Aconitate + H2O (R01900, EC 4.2.1.3). Catalysed by aconitate hydratase: BKK81_14980; aconitate hydratase 2 / 2-methylisocitrate dehydratase: BKK81_24395. Alternatively: Citrate <=> Isocitrate (R01324, EC 4.2.1.3). Catalysed by aconitate hydratase: BKK81_14980; aconitate hydratase 2 / 2-methylisocitrate dehydratase: BKK81_24395.
3. Isocitrate => 2-Oxoglutarate. Isocitrate + NADP+ <=> Oxalosuccinate + NADPH + H+ (R01899, EC 1.1.1.42). Catalysed by isocitrate dehydrogenase: BKK81_16695, BKK81_31740. Then: Oxalosuccinate <=> 2-Oxoglutarate + CO2 (R00268, EC 1.1.1.42). Catalysed by isocitrate dehydrogenase: BKK81_16695, BKK81_31740. Alternatively: Isocitrate + NADP+ <=> 2-Oxoglutarate + CO2 + NADPH + H+ (R00267, EC 1.1.1.42). Catalysed by isocitrate dehydrogenase: BKK81_16695, BKK81_31740.

[Proline biosynthesis, glutamate => proline (module M00015, complete in this genome)]
1. L-Glutamate => L-Glutamyl 5-phosphate. ATP + L-Glutamate <=> ADP + L-Glutamyl 5-phosphate (R00239, EC 2.7.2.11). Catalysed by glutamate 5-kinase: BKK81_17455.
2. L-Glutamyl 5-phosphate => L-Glutamate 5-semialdehyde. L-Glutamate 5-semialdehyde + Orthophosphate + NADP+ <=> L-Glutamyl 5-phosphate + NADPH + H+ (R03313, EC 1.2.1.41). Catalysed by glutamate-5-semialdehyde dehydrogenase: BKK81_17085.
3. L-Glutamate 5-semialdehyde => (S)-1-Pyrroline-5-carboxylate. L-Glutamate 5-semialdehyde <=> (S)-1-Pyrroline-5-carboxylate + H2O (R03314). Non-enzymatic.
4. (S)-1-Pyrroline-5-carboxylate => L-Proline. L-Proline + NADP+ <=> (S)-1-Pyrroline-5-carboxylate + NADPH + H+ (R01251, EC 1.5.1.2). Catalysed by pyrroline-5-carboxylate reductase: BKK81_16920.

[Arginine biosynthesis, ornithine => arginine (module M00844, complete in this genome)]
1. Carbamoyl phosphate + L-Ornithine => L-Citrulline. Carbamoyl phosphate + L-Ornithine <=> Orthophosphate + L-Citrulline (R01398, EC 2.1.3.3). Catalysed by ornithine carbamoyltransferase: BKK81_16735.
2. L-Citrulline + L-Aspartate => N-(L-Arginino)succinate. ATP + L-Citrulline + L-Aspartate <=> AMP + Diphosphate + N-(L-Arginino)succinate (R01954, EC 6.3.4.5). Catalysed by argininosuccinate synthase: BKK81_21230.
3. N-(L-Arginino)succinate => L-Arginine + Fumarate. N-(L-Arginino)succinate <=> Fumarate + L-Arginine (R01086, EC 4.3.2.1). Catalysed by argininosuccinate lyase: BKK81_12270, BKK81_16145.

[Cysteine biosynthesis, serine => cysteine (module M00021, complete in this genome)]
1. L-Serine => O-Acetyl-L-serine. L-Serine + Acetyl-CoA <=> O-Acetyl-L-serine + CoA (R00586, EC 2.3.1.30). Catalysed by serine O-acetyltransferase: BKK81_08940.
2. O-Acetyl-L-serine + Hydrogen sulfide => L-Cysteine. O-Acetyl-L-serine + Hydrogen sulfide <=> L-Cysteine + Acetate (R00897, EC 2.5.1.47). Catalysed by cysteine synthase: BKK81_10150, BKK81_26350.

[Methionine biosynthesis, aspartate => homoserine => methionine (module M00017, partly present)]
1. L-Aspartate => 4-Phospho-L-aspartate. Reaction R00480 (BKK81_08990), as in step 1 of module M00016.
2. 4-Phospho-L-aspartate => L-Aspartate 4-semialdehyde. Reaction R02291 (BKK81_14870), as in step 2 of module M00016.
3. L-Aspartate 4-semialdehyde => L-Homoserine. Reaction R01773 (BKK81_13365), as in step 3 of module M00018. Alternatively: Reaction R01775 (BKK81_13365), as in step 3 of module M00018.
4. L-Homoserine => O-Succinyl-L-homoserine. Succinyl-CoA + L-Homoserine <=> CoA + O-Succinyl-L-homoserine (R01777, EC 2.3.1.46). Catalysed by homoserine O-acetyltransferase/O-succinyltransferase: BKK81_03430.
5. O-Succinyl-L-homoserine => L-Cystathionine. Reaction R03260. No gene is listed for this step.
6. From the product of step 3: L-Homoserine => O-Phospho-L-homoserine. Reaction R01771 (BKK81_15400), as in step 4 of module M00018.
7. O-Phospho-L-homoserine => L-Cystathionine. Reaction R13363. No gene is listed for this step.
8. L-Cystathionine => L-Homocysteine. L-Cystathionine + H2O <=> L-Homocysteine + Ammonia + Pyruvate (R01286, EC 4.4.1.13). Catalysed by cysteine-S-conjugate beta-lyase: BKK81_11105, BKK81_12490.
9. L-Homocysteine => L-Methionine. 5-Methyltetrahydrofolate + L-Homocysteine <=> Tetrahydrofolate + L-Methionine (R00946, EC 2.1.1.13). Catalysed by 5-methyltetrahydrofolate--homocysteine methyltransferase: BKK81_03120. Alternatively: 5-Methyltetrahydropteroyltri-L-glutamate + L-Homocysteine <=> Tetrahydropteroyltri-L-glutamate + L-Methionine (R04405, EC 2.1.1.14). Catalysed by 5-methyltetrahydropteroyltriglutamate--homocysteine methyltransferase: BKK81_11815.

[Isoleucine biosynthesis, pyruvate => 2-oxobutanoate (module M00535, partly present)]
1. Pyruvate => (R)-2-Methylmalate. Reaction R07399. No gene is listed for this step.
2. (R)-2-Methylmalate => 2-Methylmaleate. (R)-2-Methylmalate <=> 2-Methylmaleate + H2O (R03896, EC 4.2.1.35). Catalysed by 3-isopropylmalate/(R)-2-methylmalate dehydratase large subunit: BKK81_03790, BKK81_14890, BKK81_21590, BKK81_26730, BKK81_31110; 3-isopropylmalate/(R)-2-methylmalate dehydratase small subunit: BKK81_03795, BKK81_14880, BKK81_21595, BKK81_31105.
3. 2-Methylmaleate => D-erythro-3-Methylmalate. 2-Methylmaleate + H2O <=> D-erythro-3-Methylmalate (R03898, EC 4.2.1.35). Catalysed by 3-isopropylmalate/(R)-2-methylmalate dehydratase large subunit: BKK81_03790, BKK81_14890, BKK81_21590, BKK81_26730, BKK81_31110; 3-isopropylmalate/(R)-2-methylmalate dehydratase small subunit: BKK81_03795, BKK81_14880, BKK81_21595, BKK81_31105.
4. D-erythro-3-Methylmalate => 2-Oxobutanoate. 2-Oxobutanoate + CO2 + NADH + H+ <=> D-erythro-3-Methylmalate + NAD+ (R00994, EC 1.1.1.85). Catalysed by 3-isopropylmalate dehydrogenase: BKK81_14875, BKK81_25580.

[Formaldehyde assimilation, ribulose monophosphate pathway (module M00345, partly present)]
1. D-Ribulose 5-phosphate + Formaldehyde <=> D-arabino-Hex-3-ulose 6-phosphate. Reaction R05338. No gene is listed for this step.
2. D-arabino-Hex-3-ulose 6-phosphate <=> D-Fructose 6-phosphate. Reaction R05339. No gene is listed for this step.
3. D-Fructose 6-phosphate <=> D-Fructose 1,6-bisphosphate. ATP + D-Fructose 6-phosphate <=> ADP + D-Fructose 1,6-bisphosphate (R00756, EC 2.7.1.11). Catalysed by 6-phosphofructokinase 2: BKK81_32850.
4. D-Fructose 1,6-bisphosphate <=> D-Glyceraldehyde 3-phosphate. D-Fructose 1,6-bisphosphate <=> Glycerone phosphate + D-Glyceraldehyde 3-phosphate (R01068, EC 4.1.2.13). Catalysed by fructose-bisphosphate aldolase, class I: BKK81_25935; fructose-bisphosphate aldolase, class II: BKK81_05480.

[Further reactions]
N-Acetyl-L-citrulline => L-Citrulline. N-Acetyl-L-citrulline + H2O <=> Acetate + L-Citrulline (R09107, EC 3.5.1.16). Catalysed by acetylornithine deacetylase: BKK81_05745, BKK81_11700, BKK81_21400.
L-2-Amino-6-oxoheptanedioate => meso-2,6-Diaminoheptanedioate. meso-2,6-Diaminoheptanedioate + NADP+ + H2O <=> L-2-Amino-6-oxoheptanedioate + Ammonia + NADPH + H+ (R02755, EC 1.4.1.16). Catalysed by diaminopimelate dehydrogenase: BKK81_33865.
L-Threonine => 2-Oxobutanoate. L-Threonine <=> 2-Oxobutanoate + Ammonia (R00996, EC 4.3.1.19). Catalysed by threonine dehydratase: BKK81_04510, BKK81_08180.
L-Methionine => S-Adenosyl-L-methionine. Orthophosphate + Diphosphate + S-Adenosyl-L-methionine <=> ATP + L-Methionine + H2O (R00177, EC 2.5.1.6). Catalysed by S-adenosylmethionine synthetase: BKK81_03505, BKK81_28120.
S-Adenosyl-L-homocysteine => S-Ribosyl-L-homocysteine. S-Adenosyl-L-homocysteine + H2O <=> S-Ribosyl-L-homocysteine + Adenine (R00194, EC 3.2.2.9). Catalysed by adenosylhomocysteine nucleosidase: BKK81_18195.
Prephenate => L-Arogenate. Oxaloacetate + L-Arogenate <=> L-Aspartate + Prephenate (R01731, EC 2.6.1.57). Catalysed by aromatic-amino-acid transaminase: BKK81_08595, BKK81_32090.
L-Arogenate => L-Phenylalanine. L-Arogenate <=> L-Phenylalanine + H2O + CO2 (R00691, EC 4.2.1.51). Catalysed by chorismate mutase / prephenate dehydratase: BKK81_07050.
D-Ribose 5-phosphate => 5-Phospho-alpha-D-ribose 1-diphosphate. ATP + D-Ribose 5-phosphate <=> AMP + 5-Phospho-alpha-D-ribose 1-diphosphate (R01049, EC 2.7.6.1). Catalysed by ribose-phosphate pyrophosphokinase: BKK81_04235.
Pyruvate => Oxaloacetate. ATP + Pyruvate + HCO3- <=> ADP + Orthophosphate + Oxaloacetate (R00344, EC 6.4.1.1). Catalysed by pyruvate carboxylase: BKK81_27245.
3-Methyl-2-oxobutanoic acid => alpha-Isopropylmalate. alpha-Isopropylmalate + CoA <=> Acetyl-CoA + 3-Methyl-2-oxobutanoic acid + H2O (R01213, EC 2.3.3.13). Catalysed by 2-isopropylmalate synthase: BKK81_07890, BKK81_10295.
alpha-Isopropylmalate => (2R,3S)-3-Isopropylmalate. (2R,3S)-3-Isopropylmalate <=> alpha-Isopropylmalate (R10170, EC 4.2.1.33). Catalysed by 3-isopropylmalate/(R)-2-methylmalate dehydratase large subunit: BKK81_03790, BKK81_14890, BKK81_21590, BKK81_26730, BKK81_31110; 3-isopropylmalate/(R)-2-methylmalate dehydratase small subunit: BKK81_03795, BKK81_14880, BKK81_21595, BKK81_31105.
(2R,3S)-3-Isopropylmalate => 4-Methyl-2-oxopentanoate. (2R,3S)-3-Isopropylmalate + NAD+ <=> 4-Methyl-2-oxopentanoate + CO2 + NADH + H+ (R10052, EC 1.1.1.85). Catalysed by 3-isopropylmalate dehydrogenase: BKK81_14875, BKK81_25580.
L-Aspartate <=> Oxaloacetate. L-Aspartate + 2-Oxoglutarate <=> Oxaloacetate + L-Glutamate (R00355, EC 2.6.1.1). Catalysed by aspartate aminotransferase: BKK81_05735, BKK81_11080, BKK81_29235.
L-Glutamine => L-Glutamate. 2 L-Glutamate + NADP+ <=> L-Glutamine + 2-Oxoglutarate + NADPH + H+ (R00114, EC 1.4.1.13). Catalysed by glutamate synthase (NADPH) large chain: BKK81_00205; glutamate synthase (NADPH) small chain: gltD (BKK81_00200).
L-Threonine <=> Glycine. L-Threonine <=> Glycine + Acetaldehyde (R00751, EC 4.1.2.48). Catalysed by threonine aldolase: BKK81_15440.
Glycine <=> L-Serine. 5,10-Methylenetetrahydrofolate + Glycine + H2O <=> Tetrahydrofolate + L-Serine (R00945, EC 2.1.2.1). Catalysed by glycine hydroxymethyltransferase: glyA (BKK81_15765).
L-Serine => Pyruvate. L-Serine <=> Pyruvate + Ammonia (R00220, EC 4.3.1.17, 4.3.1.19). Catalysed by L-serine dehydratase: BKK81_01230, BKK81_31585; threonine dehydratase: BKK81_04510, BKK81_08180.
2-Oxoglutarate <=> L-Glutamate. L-Alanine + 2-Oxoglutarate <=> Pyruvate + L-Glutamate (R00258, EC 2.6.1.2). Catalysed by alanine-synthesizing transaminase: BKK81_13370.
(S)-1-Pyrroline-5-carboxylate => L-Proline. L-Proline + NAD+ <=> (S)-1-Pyrroline-5-carboxylate + NADH + H+ (R01248, EC 1.5.1.2). Catalysed by pyrroline-5-carboxylate reductase: BKK81_16920.
O-Phospho-L-serine => L-Cysteine. O-Phospho-L-serine + Hydrogen sulfide <=> L-Cysteine + Orthophosphate (R07274, EC 2.5.1.47). Catalysed by cysteine synthase: BKK81_10150, BKK81_26350.
L-Phenylalanine => L-Tyrosine. Tetrahydrobiopterin + L-Phenylalanine + Oxygen <=> Dihydrobiopterin + L-Tyrosine + H2O (R01795, EC 1.14.16.1). Catalysed by phenylalanine-4-hydroxylase: BKK81_01475.
O-Acetyl-L-serine => S-Sulfo-L-cysteine. O-Acetyl-L-serine + Thiosulfate <=> S-Sulfo-L-cysteine + Acetate (R03132, EC 2.5.1.144). Catalysed by S-sulfo-L-cysteine synthase (O-acetyl-L-serine-dependent): BKK81_07125.
L-Histidinol => L-Histidine. L-Histidinol + 2 NAD+ + H2O <=> L-Histidine + 2 NADH + 2 H+ (R01158, EC 1.1.1.23). Catalysed by histidinol dehydrogenase: BKK81_00130, BKK81_18495.
L-Leucine <=> 4-Methyl-2-oxopentanoate. L-Leucine + 2-Oxoglutarate <=> 4-Methyl-2-oxopentanoate + L-Glutamate (R01090, EC 2.6.1.42). Catalysed by branched-chain amino acid aminotransferase: BKK81_31535.

[Modules complete in this genome]
Lysine biosynthesis, DAP dehydrogenase pathway, aspartate => lysine (M00526)
Valine/isoleucine biosynthesis, pyruvate => valine / 2-oxobutanoate => isoleucine (M00019)
Serine biosynthesis, glycerate-3P => serine (M00020)
Cysteine biosynthesis, serine => cysteine (M00021)
Shikimate pathway, phosphoenolpyruvate + erythrose-4P => chorismate (M00022)
Tryptophan biosynthesis, chorismate => tryptophan (M00023)
Phenylalanine biosynthesis, chorismate => phenylpyruvate => phenylalanine (M00024)
Tyrosine biosynthesis, chorismate => HPP => tyrosine (M00025)
Histidine biosynthesis, PRPP => histidine (M00026)
Ornithine biosynthesis, glutamate => ornithine (M00028)
Citrate cycle, first carbon oxidation, oxaloacetate => 2-oxoglutarate (M00010)
Glycolysis, core module involving three-carbon compounds (M00002)
PRPP biosynthesis, ribose-5P => PRPP (M00005)
Pentose phosphate pathway, non-oxidative phase, fructose-6P => ribose-5P (M00007)
Proline biosynthesis, glutamate => proline (M00015)
Lysine biosynthesis, succinyl-DAP pathway, aspartate => lysine (M00016)
Threonine biosynthesis, aspartate => homoserine => threonine (M00018)
Isoleucine biosynthesis, threonine => 2-oxobutanoate => isoleucine (M00570)
Leucine biosynthesis, 2-oxoisovalerate => 2-oxoisocaproate (M00432)
Arginine biosynthesis, ornithine => arginine (M00844)
